Cardiolipin Biosynthesis CL(14:0/20:4(5Z,8Z,11Z,14Z)/16:1(9Z)/18:0) (SMP0202077)

Organism: Homo sapiens
Category: Metabolite Pathway / Metabolic

Summary
Cardiolipin (CL) is an important component of the inner mitochondrial membrane where it constitutes about 20% of the total lipid composition. It is essential for the optimal function of numerous enzymes that are involved in mitochondrial energy metabolism (Wikipedia). Cardiolipin biosynthesis occurs mainly in the mitochondria, but there also exists an alternative synthesis route for CDP-diacylglycerol that takes place in the endoplasmic reticulum. This second route may supplement this pathway. All membrane-localized enzymes are coloured dark green in the image. First, dihydroxyacetone phosphate (or glycerone phosphate) from glycolysis is used by the cytosolic enzyme glycerol-3-phosphate dehydrogenase [NAD(+)] to synthesize sn-glycerol 3-phosphate. Second, the mitochondrial outer membrane enzyme glycerol-3-phosphate acyltransferase esterifies an acyl-group to the sn-1 position of sn-glycerol 3-phosphate to form 1-acyl-sn-glycerol 3-phosphate (lysophosphatidic acid or LPA). Third, the enzyme 1-acyl-sn-glycerol-3-phosphate acyltransferase converts LPA into phosphatidic acid (PA or 1,2-diacyl-sn-glycerol 3-phosphate) by esterifying an acyl-group to the sn-2 position of the glycerol backbone. PA is then transferred to the inner mitochondrial membrane to continue cardiolipin synthesis. Fourth, magnesium-dependent phosphatidate cytidylyltransferase catalyzes the conversion of PA into CDP-diacylglycerol. Fifth, CDP-diacylglycerol--glycerol-3-phosphate 3-phosphatidyltransferase synthesizes phosphatidylglycerophosphate (PGP). Sixth, phosphatidylglycerophosphatase and protein-tyrosine phosphatase dephosphorylates PGP to form phosphatidylglycerol (PG). Last, cardiolipin synthase catalyzes the synthesis of cardiolipin by transferring a phosphatidyl group from a second CDP-diacylglycerol to PG. It requires a divalent metal cation cofactor.

Reactions among these elements
1. Dihydroxyacetone phosphate + NADH => Glycerol 3-phosphate + NAD; catalyst: Glycerol-3-phosphate dehydrogenase [NAD(+)], cytoplasmic (GPD1)
2. CDP-DG(14:0/20:4(5Z,8Z,11Z,14Z)) + Glycerol 3-phosphate => PGP(14:0/20:4(5Z,8Z,11Z,14Z)) + Cytidine monophosphate; catalyst: CDP-diacylglycerol--glycerol-3-phosphate 3-phosphatidyltransferase, mitochondrial
3. Tetradecanoyl-CoA  + Glycerol 3-phosphate => Coenzyme A + LysoPA(14:0/0:0); catalyst: Glycerol-3-phosphate acyltransferase (GPAM), glycerol-3-phosphate acyltransferase
4. LysoPA(14:0/0:0) + Arachidonyl-CoA => Coenzyme A + PA(14:0/20:4(5Z,8Z,11Z,14Z)); catalyst: 1-Acyl-sn-glycerol-3-phosphate acyltransferase epsilon

Proteins
Glycerol-3-phosphate dehydrogenase [NAD(+)], cytoplasmic (GPD1, P21695); 1-Acyl-sn-glycerol-3-phosphate acyltransferase epsilon (AGPAT5, Q9NUQ2); Phosphatidate cytidylyltransferase 2 (CDS2, O95674); CDP-diacylglycerol--glycerol-3-phosphate 3-phosphatidyltransferase, mitochondrial (PGS1, Q32NB8); Phosphatidylglycerophosphatase and protein-tyrosine phosphatase 1 (PTPMT1, Q8WUK0); Cardiolipin synthase (CRLS1, Q9UJA2); Glycerol-3-phosphate acyltransferase

Genes in the diagram
GPAM

Metabolites
Arachidonyl-CoA; CDP-DG(14:0/20:4(5Z,8Z,11Z,14Z)); CDP-DG(16:1(9Z)/18:0); Coenzyme A; Cytidine monophosphate; Cytidine triphosphate; Dihydroxyacetone phosphate; Glycerol 3-phosphate; Hydrogen Ion; LysoPA(14:0/0:0); NAD; NADH; PA(14:0/20:4(5Z,8Z,11Z,14Z)); PG(16:0/16:0); PGP(14:0/20:4(5Z,8Z,11Z,14Z)); Phosphate; Pyrophosphate; Tetradecanoyl-CoA ; Water

References
PMID 16678169, PMID 21173190, PMID 22409430, PMID 18238778, PMID 16460752, PMID 24549054, PMID 7772607, PMID 14702039, PMID 17974005